KBase model GCF_000010125.1: Transport, Vacuolar
Organism: Staphylococcus saprophyticus subsp. saprophyticus ATCC 15305 = NCTC 7292
3 reactions and 3 genes.
The model file names no subsystems; reactions are grouped by the subsystem or pathway that their identifiers have in BiGG, VMH, KEGG or MetaCyc, so a group may be only a fragment of its pathway.

1. H2Ot5 (rxn05319_c0)
   H2O [cytosol] => H2O [extracellular space]

2. GLUt2 (rxn05297_c0)
   L-Glutamate [extracellular space] + H+ [extracellular space] <=> L-Glutamate [cytosol] + H+ [cytosol]
   Genes: SSP_RS11660 and SSP_RS04835

3. L-lysine transport out via proton antiport reversible (rxn05305_c0)
   L-Lysine [cytosol] + H+ [extracellular space] <=> L-Lysine [extracellular space] + H+ [cytosol]
   Genes: SSP_RS10210

Genes: SSP_RS11660, SSP_RS04835, SSP_RS10210